KBase model GCF_000833575.1: Exchange and demand reactions
Organism: Corynebacterium singulare
96 reactions.

Boundary reactions, extracellular space, leaves the system: Gly-Gln; L-Serine; Amylotriose; Gly-Cys; L-Aspartate; D-Mannitol; L-methionine R-oxide; Gly-Met; Spermidine; Maltohexaose; gly-asp-L; Vitamin B12; N-Acetyl-D-glucosamine; L-Alanine; Fumarate; Gly-Phe; Ornithine; Glycerol-3-phosphate; Thiamin; D-Methionine; Sorbitol; Hg2+; Sucrose; Maltose; Ala-His; Uracil; Ursin; Cys-Gly; L-Valine; Ala-Gln; Cd2+; BIOT; Cbl; L-alanylglycine; Ala-Leu; L-Methionine S-oxide; L-Glutamate; GLUM; Pb; L-Methionine; CO2; Succinate; Vitamin B12r; L-Arginine; Gly-Tyr; ala-L-asp-L; Gly-Leu; ala-L-glu-L; gly-glu-L; met-L-ala-L; L-Tyrosine; L-Tryptophan; Xylose; L-Leucine; 4-Hydroxy-benzylalcohol; gly-pro-L; Glycerol; PPi; Putrescine; TRHL; L-Proline; Salicin; L-Isoleucine; Dulcose; D-Mannose; L-Phenylalanine; L-Lactate; XAN; 2-Oxoglutarate; HYXN; Choline; ala-L-Thr-L; Fe(III)dicitrate; gly-asn-L; Citrate; D-Fructose.

Boundary reactions, extracellular space, both ways: Fe2+; Ca2+; O2; H+; Sulfate; Cl-; Mn2+; fe3; K+; Co2+; Phosphate; Cu2+; Zn2+; Mg; D-Glucose; NH3; Na+; H2O.

Boundary reactions, cytosol, leaves the system: Biomass; glycogen(n-1).